One subsystem of Oscillatoria-nigro-viridis (paromita98/RECONSTRUCTION-OF-GENOME-SCALE-METABOLIC-MODEL), a genome-scale metabolic model of an organism or community that the file does not name: 3 reactions and 3 genes.

reaction | equation | compartment | EC | gene rule | PMID
ATP:L-aspartate 4-phosphotransferase | ATP + L-Aspartate <-> ADP + 4-Phospho-L-aspartate | cytosol | 2.7.2.4 | NC_019729_1_3693819_3695090 | -
L-Aspartate-4-semialdehyde:NADP+ oxidoreductase (phosphorylating) | Phosphate + NADP + L-Aspartate4-semialdehyde <-> H+ + NADPH + 4-Phospho-L-aspartate | cytosol | 1.2.1.11 | NC_019729_1_6929589_6928600 | -
L-aspartate semialdehyde sulfurtransferase | 3 H+ + H2S + L-Aspartate4-semialdehyde + 2 Reducedferredoxin -> H2O + Homocysteine + 2 Oxidizedferredoxin | cytosol | 2.8.1.16 | NC_019729_1_861595_862338 | -

Genes: NC_019729_1_3693819_3695090, NC_019729_1_6929589_6928600, NC_019729_1_861595_862338

Subsystem: L-methionine biosynthesis IV